One subsystem of AGORA2 Escherichia coli 96 0497, a genome-scale metabolic model of Escherichia coli 96 0497, version 2.01: 21 reactions and 21 genes.

reaction | equation | compartment | EC | gene rule | PMID
acetyl-CoA C-acyltransferase (butanoyl-CoA) (r) | Acetyl-CoA + Butanoyl-CoA <-> 3-Oxohexanoyl-CoA + CoA | cytosol | 2.3.1.16 | (WP_000531993.1 or EC960497_RS08160 or EC960497_RS11175 or EC960497_RS03585 or WP_000438743.1) or (WP_000786522.1 or EC960497_RS11175 or EC960497_RS08160 or WP_000656045.1 or EC960497_RS08880 or EC960497_RS03585) | -
acetyl-CoA C-acyltransferase (hexanoyl-CoA) (r) | Acetyl-CoA + Hexanoyl-CoA (n-C6:0CoA) <-> 3-Oxooctanoyl-CoA + CoA | cytosol | 2.3.1.16 | WP_000531993.1 or EC960497_RS08160 or EC960497_RS11175 or EC960497_RS03585 or WP_000438743.1 | -
acetyl-CoA C-acyltransferase (octanoyl-CoA) (r) | Acetyl-CoA + Octanoyl-CoA (n-C8:0CoA) <-> 3-Oxodecanoyl-CoA + CoA | cytosol | 2.3.1.16 | EC960497_RS03585 or WP_000438743.1 or EC960497_RS11175 or WP_000531993.1 or EC960497_RS08160 | -
acetyl-CoA C-acyltransferase (decanoyl-CoA) (r) | Acetyl-CoA + Decanoyl-CoA (n-C10:0CoA) <-> 3-Oxododecanoyl-CoA + CoA | cytosol | 2.3.1.16 | WP_000438743.1 or EC960497_RS03585 or EC960497_RS11175 or EC960497_RS08160 or WP_000531993.1 | -
acetyl-CoA C-acyltransferase (dodecanoyl-CoA) (r) | Acetyl-CoA + Dodecanoyl-CoA (n-C12:0CoA) <-> 3-Oxotetradecanoyl-CoA + CoA | cytosol | 2.3.1.16 | EC960497_RS03585 or WP_000438743.1 or EC960497_RS11175 or WP_000531993.1 or EC960497_RS08160 | -
acetyl-CoA C-acyltransferase (tetradecanoyl-CoA) (r) | Acetyl-CoA + Tetradecanoyl-CoA (n-C14:0CoA) <-> 3-oxopalmitoyl-CoA(4-) + CoA | cytosol | 2.3.1.16 | WP_000531993.1 or EC960497_RS08160 or EC960497_RS11175 or EC960497_RS03585 or WP_000438743.1 | -
O-Acylcarnitine acylhydrolase | H2O + O-Acylcarnitine <-> R total + L-Carnitine + H+ | cytosol | - | EC960497_RS19800 or WP_000815449.1 | -
crotonobetainyl-CoA: carnitine CoA transferase | L-Carnitine + crotonobetainyl-CoA <-> L-Carnitinyl-CoA + crotonobetaine | cytosol | 2.8.3.21 | EC960497_RS00520 | -
Butyrobetainyl-CoA conversion to crotonobetainyl-CoA | gamma-butyrobetainyl-CoA + NAD+ <-> crotonobetainyl-CoA + H+ + NADH | cytosol | - | - | -
Acylcoa Hydrolase, Cis, Cis-11, 14-Eicosadienoyl Coenzyme A | cis,cis-11,14-eicosadienoyl-CoA + H2O -> CoA + Cis,Cis-11,14-Eicosadienoic Acid + H+ | cytosol | - | EC960497_RS21920 or EC960497_RS12080 | -
(13Z,16Z)-Docosadi-13,16-enoyl-CoA hydrolase | (13Z,16Z)-Docosadi-13,16-enoyl-CoA + H2O <-> CoA + 13,16-Docosadienoic acid + 2 H+ | cytosol | - | EC960497_RS21920 or EC960497_RS12080 | -
fatty-acyl-ACP hydrolase | H2O + Octanoyl-ACP (n-C8:0ACP) -> acyl carrier protein + H+ + octanoate (n-C8:0) | cytosol | 3.1.2.21 | EC960497_RS21920 or EC960497_RS12080 | -
Acetyl Coenzyme A Acp Transacylase | acyl carrier protein + Acetyl-CoA <-> Acetyl-ACP + CoA | cytosol | 2.3.1.38 | EC960497_RS17540 and EC960497_RS17520 | -
fatty-acyl-ACP hydrolase | Decanoyl-ACP (n-C10:0ACP) + H2O <-> acyl carrier protein + caprate + H+ | cytosol | - | EC960497_RS12080 or EC960497_RS21920 | -
Malonyl Coenzyme A-Acp Transacylase | acyl carrier protein + Malonyl-CoA <-> CoA + Malonyl-[acyl-carrier protein] | cytosol | 2.3.1.85 | EC960497_RS17535 | -
(3S)-3-Hydroxyacyl-CoA:NAD+ oxidoreductase | (S)-3-Hydroxyacyl-CoA + NAD+ <-> 3-Oxoacyl-CoA + H+ + NADH | cytosol | - | EC960497_RS03580 or EC960497_RS11180 | -
Palmitoyl Coenzyme A Hydrolase | clupanodonyl CoA + H2O -> clupanodonic acid + CoA + H+ | cytosol | 3.1.2.2 | EC960497_RS21920 or EC960497_RS12080 | -
Palmitoyl Coenzyme A Hydrolase | 11Z,14Z,17Z-Eicosatrienoyl Coenzyme A + H2O -> 11,14,17-Eicosatrienoic acid + CoA + H+ | cytosol | 3.1.2.2 | EC960497_RS12080 or EC960497_RS21920 | -
Palmitoyl Coenzyme A Hydrolase | adrenyl coenzyme A + H2O -> adrenic acid + CoA + H+ | cytosol | 3.1.2.2 | EC960497_RS12080 or EC960497_RS21920 | -
Palmitoyl-CoA:retinol O-acyltransferase | O2 + Palmitoyl-CoA (n-C16:0CoA) + All-trans-Retinol -> Retinyl Palmitate + CoA + H2O | cytosol | - | WP_000086722.1 or EC960497_RS11390 | -
(5-Glutamyl)-Peptide:Amino-Acid 5-Glutamyltransferase Arachidonic Acid Metabolism | H2O + leukotriene C4(2-) <-> L-glutamate + Leukotriene D4 | cytosol | 3.4.19.14 | WP_000513775.1 | -

Subsystem: Fatty acid oxidation